A KEGG organism pathway
Organism: Sorangium cellulosum So ce56 (Prokaryotes > Bacteria > Myxococcota > Sorangium) (part 2 of 2)
Genes are placed on KEGG's reference pathway by orthology. The organism may not use every step.

Reaction sequence 15
8) 1,4-Dihydroxy-2-naphthoate + all-trans-Polyprenyl diphosphate => Demethylmenaquinol. all-trans-Polyprenyl diphosphate + 1,4-Dihydroxy-2-naphthoate <=> Demethylmenaquinol + Diphosphate + CO2 (R10757, EC 2.5.1.74). Catalysed by 1,4-dihydroxy-2-naphthoate polyprenyltransferase: sce0081, menA (sce3013).
9) Demethylmenaquinol => Menaquinol. Demethylmenaquinol + S-Adenosyl-L-methionine <=> Menaquinol + S-Adenosyl-L-homocysteine (R09736, EC 2.1.1.163). Catalysed by demethylmenaquinone methyltransferase / 2-methoxy-6-polyprenyl-1,4-benzoquinol methylase: menG (sce3011).

Reaction sequence 16 (genes listed for only part of it)
1) Uroporphyrinogen III => Precorrin 2. Reaction R03194 (hemD), as in step 1 of reaction sequence 12.
2) Precorrin 2 => Precorrin 3A. S-Adenosyl-L-methionine + Precorrin 2 <=> S-Adenosyl-L-homocysteine + Precorrin 3A + H+ (R03948, EC 2.1.1.130). Catalysed by precorrin-2/cobalt-factor-2 C20-methyltransferase: cobI.
3) Precorrin 3A => Precorrin 3B. Reaction R05217. No gene is listed for this step.
4) Precorrin 3B => Precorrin 4. S-Adenosyl-L-methionine + Precorrin 3B <=> S-Adenosyl-L-homocysteine + Precorrin 4 (R05180, EC 2.1.1.131). Catalysed by precorrin-3B C17-methyltransferase / cobalt-factor III methyltransferase: cbiH.
5) Precorrin 4 => Precorrin 5. S-Adenosyl-L-methionine + Precorrin 4 <=> S-Adenosyl-L-homocysteine + Precorrin 5 (R05181, EC 2.1.1.133). Catalysed by precorrin-4/cobalt-precorrin-4 C11-methyltransferase: cobM.
6) Precorrin 5 => Precorrin 6X. Reaction R05219. No gene is listed for this step.
7) Precorrin 6X => Precorrin 6Y. Reaction R05150. No gene is listed for this step.
8) Precorrin 6Y => Precorrin 8X. 2 S-Adenosyl-L-methionine + Precorrin 6Y <=> 2 S-Adenosyl-L-homocysteine + Precorrin 8X + CO2 (R05149, EC 2.1.1.132). Catalysed by precorrin-6B C5,15-methyltransferase / cobalt-precorrin-6B C5,C15-methyltransferase: cobL.
9) Precorrin 8X <=> Hydrogenobyrinate (R05177, EC 5.4.99.61). Catalysed by precorrin-8X/cobalt-precorrin-8 methylmutase: cobH.
10) Hydrogenobyrinate => Hydrogenobyrinate a,c diamide. Hydrogenobyrinate + 2 L-Glutamine + 2 ATP + 2 H2O <=> Hydrogenobyrinate a,c diamide + 2 Orthophosphate + 2 L-Glutamate + 2 ADP (R05224, EC 6.3.5.9). Catalysed by cobyrinic acid a,c-diamide synthase: cbiA.
11) Hydrogenobyrinate a,c diamide => Cob(II)yrinate a,c diamide. Reaction R05227. No gene is listed for this step.

Reaction sequence 17 (genes listed for only part of it)
1) L-Tryptophan => L-Formylkynurenine. L-Tryptophan + Oxygen <=> L-Formylkynurenine (R00678, EC 1.13.11.11). Catalysed by tryptophan 2,3-dioxygenase: sce8412.
2) L-Formylkynurenine => L-Kynurenine. L-Formylkynurenine + H2O <=> Formate + L-Kynurenine (R01959, EC 3.5.1.9). Catalysed by arylformamidase: sce1525.
3) L-Kynurenine => 3-Hydroxy-L-kynurenine. Reaction R01960. No gene is listed for this step.
4) 3-Hydroxy-L-kynurenine => 3-Hydroxyanthranilate. 3-Hydroxy-L-kynurenine + H2O <=> 3-Hydroxyanthranilate + L-Alanine (R02668, EC 3.7.1.3). Catalysed by kynureninase: unnamed protein product (sce1905), sce3005.
5) 3-Hydroxyanthranilate => 2-Amino-3-carboxymuconate semialdehyde. Reaction R02665. No gene is listed for this step.
6) 2-Amino-3-carboxymuconate semialdehyde => Quinolinate. Quinolinate + H2O <=> 2-Amino-3-carboxymuconate semialdehyde (R04293). Non-enzymatic.
7) Quinolinate => Nicotinate D-ribonucleotide. Reaction R03348 (nadC), as in step 3 of reaction sequence 3.
8) Nicotinate D-ribonucleotide => Deamino-NAD+. Reaction R03005 (nadD), as in step 4 of reaction sequence 3.
9) Deamino-NAD+ => NAD+. Reaction R00189 (nadE), as in step 5 of reaction sequence 3. Alternatively: Reaction R00257 (sce9007), as in step 5 of reaction sequence 3.

Reaction sequence 18
1) L-Glutamine => Carbamoyl phosphate. 2 ATP + L-Glutamine + HCO3- + H2O <=> 2 ADP + Orthophosphate + L-Glutamate + Carbamoyl phosphate (R00575, EC 6.3.5.5). Catalysed by carbamoyl-phosphate synthase large subunit: carA1 (sce2399); carbamoyl-phosphate synthase small subunit: carA2 (sce2400).
2) Carbamoyl phosphate => N-Carbamoyl-L-aspartate. Carbamoyl phosphate + L-Aspartate <=> Orthophosphate + N-Carbamoyl-L-aspartate (R01397, EC 2.1.3.2). Catalysed by aspartate carbamoyltransferase catalytic subunit: pyrB (sce3822).
3) N-Carbamoyl-L-aspartate => (S)-Dihydroorotate. (S)-Dihydroorotate + H2O <=> N-Carbamoyl-L-aspartate (R01993, EC 3.5.2.3). Catalysed by dihydroorotase: pyrC (sce4269).
4) (S)-Dihydroorotate => Orotate. (S)-Dihydroorotate + Quinone <=> Orotate + Hydroquinone (R01868, EC 1.3.5.2). Catalysed by dihydroorotate dehydrogenase: pyrD (sce4402).
5) Orotate + 5-Phospho-alpha-D-ribose 1-diphosphate => Orotidine 5'-phosphate. Orotidine 5'-phosphate + Diphosphate <=> Orotate + 5-Phospho-alpha-D-ribose 1-diphosphate (R01870, EC 2.4.2.10). Catalysed by orotate phosphoribosyltransferase: pyrE (sce0446).
6) Orotidine 5'-phosphate => UMP. Orotidine 5'-phosphate <=> UMP + CO2 (R00965, EC 4.1.1.23). Catalysed by orotidine-5'-phosphate decarboxylase: pyrF (sce3701).

Reaction sequence 19 (genes listed for only part of it)
1) Malonyl-[acyl-carrier protein] => Malonyl-[acp] methyl ester. Reaction R09543. No gene is listed for this step.
2) Malonyl-[acp] methyl ester => 3-Ketoglutaryl-[acp] methyl ester. Malonyl-[acp] methyl ester + Malonyl-[acyl-carrier protein] <=> 3-Ketoglutaryl-[acp] methyl ester + CO2 + Acyl-carrier protein (R10115, EC 2.3.1.179, 2.3.1.41). Catalysed by 3-oxoacyl-[acyl-carrier-protein] synthase I: sce1201, sce3106, sce8358, sce9335; 3-oxoacyl-[acyl-carrier-protein] synthase II: sce2526, sce3351, sce3813, sce5922.
3) 3-Ketoglutaryl-[acp] methyl ester => 3-Hydroxyglutaryl-[acp] methyl ester. 3-Ketoglutaryl-[acp] methyl ester + NADPH + H+ <=> 3-Hydroxyglutaryl-[acp] methyl ester + NADP+ (R10116, EC 1.1.1.100). Catalysed by 3-oxoacyl-[acyl-carrier protein] reductase: fabG3 (sce1646), sce3273, fabG7 (sce3354), sce3815, fabG8 (sce4818), fabG10 (sce5302), sce8812, sce9300.
4) 3-Hydroxyglutaryl-[acp] methyl ester => Enoylglutaryl-[acp] methyl ester. 3-Hydroxyglutaryl-[acp] methyl ester <=> Enoylglutaryl-[acp] methyl ester + H2O (R10117, EC 4.2.1.59). Catalysed by 3-hydroxyacyl-[acyl-carrier-protein] dehydratase: fabZ (sce2859), sce3356.
5) Enoylglutaryl-[acp] methyl ester => Glutaryl-[acp] methyl ester. Reaction R10118. No gene is listed for this step.
6) Glutaryl-[acp] methyl ester => 3-Ketopimeloyl-[acp] methyl ester. Glutaryl-[acp] methyl ester + Malonyl-[acyl-carrier protein] <=> 3-Ketopimeloyl-[acp] methyl ester + CO2 + Acyl-carrier protein (R10119, EC 2.3.1.179, 2.3.1.41). Catalysed by 3-oxoacyl-[acyl-carrier-protein] synthase I: sce1201, sce3106, sce8358, sce9335; 3-oxoacyl-[acyl-carrier-protein] synthase II: sce2526, sce3351, sce3813, sce5922.
7) 3-Ketopimeloyl-[acp] methyl ester => 3-Hydroxypimeloyl-[acp] methyl ester. 3-Ketopimeloyl-[acp] methyl ester + NADPH + H+ <=> 3-Hydroxypimeloyl-[acp] methyl ester + NADP+ (R10120, EC 1.1.1.100). Catalysed by 3-oxoacyl-[acyl-carrier protein] reductase: fabG3, sce3273, fabG7, sce3815, fabG8, fabG10, sce8812, sce9300.
8) 3-Hydroxypimeloyl-[acp] methyl ester => Enoylpimeloyl-[acp] methyl ester. 3-Hydroxypimeloyl-[acp] methyl ester <=> Enoylpimeloyl-[acp] methyl ester + H2O (R10121, EC 4.2.1.59). Catalysed by 3-hydroxyacyl-[acyl-carrier-protein] dehydratase: fabZ, sce3356.
9) Enoylpimeloyl-[acp] methyl ester => Pimeloyl-[acyl-carrier protein] methyl ester. Reaction R10122. No gene is listed for this step.
10) Pimeloyl-[acyl-carrier protein] methyl ester => Pimeloyl-[acyl-carrier protein]. Reaction R09725. No gene is listed for this step.

Reaction sequence 20 (genes listed for only part of it)
1) Sulfur-carrier protein => Adenylyl-[sulfur-carrier protein]. Reaction R07459. No gene is listed for this step.
2) Adenylyl-[sulfur-carrier protein] => Thiocarboxy-[sulfur-carrier protein]. Reaction R07461. No gene is listed for this step.
3) New starting compound: Glycine => Iminoglycine. Glycine + Oxygen <=> Iminoglycine + Hydrogen peroxide (R07463, EC 1.4.3.19). Catalysed by glycine oxidase: goxB (sce8534).
4) 1-Deoxy-D-xylulose 5-phosphate + Iminoglycine + Thiocarboxy-[sulfur-carrier protein] => 2-[(2R,5Z)-2-Carboxy-4-methylthiazol-5(2H)-ylidene]ethyl phosphate. 1-Deoxy-D-xylulose 5-phosphate + Iminoglycine + Thiocarboxy-[sulfur-carrier protein] <=> 2-[(2R,5Z)-2-Carboxy-4-methylthiazol-5(2H)-ylidene]ethyl phosphate + Sulfur-carrier protein + 2 H2O (R10247, EC 2.8.1.10). Catalysed by thiazole synthase: thiG (sce4242).
5) 2-[(2R,5Z)-2-Carboxy-4-methylthiazol-5(2H)-ylidene]ethyl phosphate => 2-(2-Carboxy-4-methylthiazol-5-yl)ethyl phosphate. Reaction R09977. No gene is listed for this step.
6) New starting compound: Aminoimidazole ribotide => 4-Amino-2-methyl-5-(phosphooxymethyl)pyrimidine. Aminoimidazole ribotide + S-Adenosyl-L-methionine <=> 4-Amino-2-methyl-5-(phosphooxymethyl)pyrimidine + 5'-Deoxyadenosine + L-Methionine + Formate + CO (R03472, EC 4.1.99.17). Catalysed by phosphomethylpyrimidine synthase: thiC (sce4250).
7) 4-Amino-2-methyl-5-(phosphooxymethyl)pyrimidine => 4-Amino-5-hydroxymethyl-2-methylpyrimidine diphosphate. ATP + 4-Amino-2-methyl-5-(phosphooxymethyl)pyrimidine <=> ADP + 4-Amino-5-hydroxymethyl-2-methylpyrimidine diphosphate (R04509, EC 2.7.4.7). Catalysed by hydroxymethylpyrimidine/phosphomethylpyrimidine kinase: thiD (sce0656).
8) 4-Amino-5-hydroxymethyl-2-methylpyrimidine diphosphate + 2-(2-Carboxy-4-methylthiazol-5-yl)ethyl phosphate => Thiamin monophosphate. 4-Amino-5-hydroxymethyl-2-methylpyrimidine diphosphate + 2-(2-Carboxy-4-methylthiazol-5-yl)ethyl phosphate <=> Thiamin monophosphate + Diphosphate + CO2 (R10712, EC 2.5.1.3). Catalysed by thiamine-phosphate pyrophosphorylase: thiE1 (sce1789), thiE2 (sce4238).
9) Thiamin monophosphate => Thiamin diphosphate. ATP + Thiamin monophosphate <=> ADP + Thiamin diphosphate (R00617, EC 2.7.4.16). Catalysed by thiamine-monophosphate kinase: thiL (sce0384).

Reaction sequence 21 (genes listed for only part of it)
1) D-Erythrose 4-phosphate <=> 4-Phospho-D-erythronate. Reaction R01825. No gene is listed for this step.
2) 4-Phospho-D-erythronate <=> 2-Oxo-3-hydroxy-4-phosphobutanoate. Reaction R04210. No gene is listed for this step.
3) 2-Oxo-3-hydroxy-4-phosphobutanoate <=> O-Phospho-4-hydroxy-L-threonine. O-Phospho-4-hydroxy-L-threonine + 2-Oxoglutarate <=> 2-Oxo-3-hydroxy-4-phosphobutanoate + L-Glutamate (R05085, EC 2.6.1.52). Catalysed by phosphoserine aminotransferase: serC (sce4397).
4) O-Phospho-4-hydroxy-L-threonine => 2-Amino-3-oxo-4-phosphonooxybutyrate. O-Phospho-4-hydroxy-L-threonine + NAD+ <=> 2-Amino-3-oxo-4-phosphonooxybutyrate + NADH + H+ (R05681, EC 1.1.1.262). Catalysed by 4-hydroxythreonine-4-phosphate dehydrogenase: pdxA (sce6444).
5) 2-Amino-3-oxo-4-phosphonooxybutyrate => 3-Amino-2-oxopropyl phosphate. 2-Amino-3-oxo-4-phosphonooxybutyrate <=> 3-Amino-2-oxopropyl phosphate + CO2 (R07406, EC 1.1.1.262). Catalysed by 4-hydroxythreonine-4-phosphate dehydrogenase: pdxA.
6) 3-Amino-2-oxopropyl phosphate => Pyridoxine phosphate. 3-Amino-2-oxopropyl phosphate + 1-Deoxy-D-xylulose 5-phosphate <=> Pyridoxine phosphate + Orthophosphate + 2 H2O (R05838, EC 2.6.99.2). Catalysed by pyridoxine 5-phosphate synthase: pdxJ (sce5839).
7) Pyridoxine phosphate => Pyridoxal phosphate. Pyridoxine phosphate + Oxygen <=> Hydrogen peroxide + Pyridoxal phosphate (R00278, EC 1.4.3.5). Catalysed by pyridoxamine 5'-phosphate oxidase: pdxH (sce5083).

Reaction sequence 22 (genes listed for only part of it)
1) Tetrahydrofolate => 5,10-Methylenetetrahydrofolate. 5,10-Methylenetetrahydrofolate + Glycine + H2O <=> Tetrahydrofolate + L-Serine (R00945, EC 2.1.2.1). Catalysed by glycine hydroxymethyltransferase: glyA (sce6587).
2) 5,10-Methylenetetrahydrofolate <=> 5,10-Methenyltetrahydrofolate. 5,10-Methylenetetrahydrofolate + NADP+ <=> 5,10-Methenyltetrahydrofolate + NADPH (R01220, EC 1.5.1.5). Catalysed by methylenetetrahydrofolate dehydrogenase (NADP+) / methenyltetrahydrofolate cyclohydrolase: folD1 (sce3713), folD2 (sce4073).
3) 5,10-Methenyltetrahydrofolate <=> 10-Formyltetrahydrofolate. 5,10-Methenyltetrahydrofolate + H2O <=> 10-Formyltetrahydrofolate + H+ (R01655, EC 3.5.4.9). Catalysed by methylenetetrahydrofolate dehydrogenase (NADP+) / methenyltetrahydrofolate cyclohydrolase: folD1, folD2.
4) 10-Formyltetrahydrofolate => Tetrahydrofolate. Reaction R00943. No gene is listed for this step.

Further reactions
2-Polyprenyl-6-hydroxyphenol => 2-Polyprenyl-6-methoxyphenol. 2-Polyprenyl-6-hydroxyphenol + S-Adenosyl-L-methionine <=> 2-Polyprenyl-6-methoxyphenol + S-Adenosyl-L-homocysteine (R08769, EC 2.1.1.222). Catalysed by 2-polyprenyl-6-hydroxyphenyl methylase / 3-demethylubiquinone-9 3-methyltransferase: ubiG1 (sce1960).
2-Methoxy-6-all-trans-polyprenyl-1,4-benzoquinol => 5-Methoxy-2-methyl-3-(all-trans-polyprenyl)benzene-1,4-diol. S-Adenosyl-L-methionine + 2-Methoxy-6-all-trans-polyprenyl-1,4-benzoquinol <=> S-Adenosyl-L-homocysteine + 5-Methoxy-2-methyl-3-(all-trans-polyprenyl)benzene-1,4-diol (R09737, EC 2.1.1.201). Catalysed by demethylmenaquinone methyltransferase / 2-methoxy-6-polyprenyl-1,4-benzoquinol methylase: menG.
3-Demethylubiquinol => Ubiquinol. S-Adenosyl-L-methionine + 3-Demethylubiquinol <=> S-Adenosyl-L-homocysteine + Ubiquinol (R12657, EC 2.1.1.64). Catalysed by 2-polyprenyl-6-hydroxyphenyl methylase / 3-demethylubiquinone-9 3-methyltransferase: ubiG1.
D-Fructose 6-phosphate => D-Mannose 6-phosphate. D-Mannose 6-phosphate <=> D-Fructose 6-phosphate (R00772, EC 5.3.1.8). Catalysed by mannose-6-phosphate isomerase: manA (sce4699).
D-Mannose 1-phosphate => GDP-mannose. GTP + D-Mannose 1-phosphate <=> Diphosphate + GDP-mannose (R00885, EC 2.7.7.13). Catalysed by mannose-1-phosphate guanylyltransferase: sce3719.
7,8-Dihydroneopterin => 6-(Hydroxymethyl)-7,8-dihydropterin. 7,8-Dihydroneopterin <=> Glycolaldehyde + 6-(Hydroxymethyl)-7,8-dihydropterin (R03504, EC 4.1.2.25). Catalysed by 7,8-dihydroneopterin aldolase/epimerase/oxygenase: folB (sce7183).
6-(Hydroxymethyl)-7,8-dihydropterin => Dihydropteroate. 6-(Hydroxymethyl)-7,8-dihydropterin + 4-Aminobenzoate <=> Dihydropteroate + H2O (R03066, EC 2.5.1.15). Catalysed by dihydropteroate synthase: folP (sce7624).
6-Hydroxymethyl-7,8-dihydropterin diphosphate => Dihydropteroate. 6-Hydroxymethyl-7,8-dihydropterin diphosphate + 4-Aminobenzoate <=> Diphosphate + Dihydropteroate (R03067, EC 2.5.1.15). Catalysed by dihydropteroate synthase: folP.
Dihydropteroate => Dihydrofolate. ATP + Dihydropteroate + L-Glutamate <=> ADP + Orthophosphate + Dihydrofolate (R02237, EC 6.3.2.12, 6.3.2.17). Catalysed by dihydrofolate synthase / folylpolyglutamate synthase: folC (sce5787).
D-Glucose 1-phosphate => UDP-glucose. UTP + D-Glucose 1-phosphate <=> Diphosphate + UDP-glucose (R00289, EC 2.7.7.9). Catalysed by UTP--glucose-1-phosphate uridylyltransferase: sce3087.
UDP-glucose => UDP-glucuronate. UDP-glucose + H2O + 2 NAD+ <=> UDP-glucuronate + 2 NADH + 2 H+ (R00286, EC 1.1.1.22). Catalysed by UDPglucose 6-dehydrogenase: rkpK (sce2793).
L-Gulonate => L-Gulono-1,4-lactone. L-Gulono-1,4-lactone + H2O <=> L-Gulonate (R02933, EC 3.1.1.17). Catalysed by gluconolactonase: gnl1 (sce1826), sce3371, gnl2 (sce8236).
3-Sulfopyruvate => Sulfoacetaldehyde. 3-Sulfopyruvate <=> Sulfoacetaldehyde + CO2 (R05774, EC 4.1.1.79). Catalysed by sulfopyruvate decarboxylase subunit alpha: comD (sce7306); sulfopyruvate decarboxylase subunit beta: unnamed protein product (sce7307).
3-Aminopropanal => beta-Alanine. 3-Aminopropanal + NAD+ + H2O <=> beta-Alanine + NADH + H+ (R00904, EC 1.2.1.3). Catalysed by aldehyde dehydrogenase (NAD+): sce2550, sce5007, sce9189.
8-Amino-7-(carboxyamino)nonanoate => Dethiobiotin. 8-Amino-7-(carboxyamino)nonanoate + ATP <=> Dethiobiotin + ADP + Orthophosphate (R12934, EC 6.3.3.3). Catalysed by dethiobiotin synthetase: bioD.
7,8-Dihydroneopterin 3'-triphosphate => 7,8-Dihydroneopterin. 7,8-Dihydroneopterin 3'-triphosphate + 3 H2O <=> 7,8-Dihydroneopterin + 3 Orthophosphate (R04620, EC 3.1.3.1). Catalysed by alkaline phosphatase D: sce0799, phoD (sce1179), unnamed protein product (sce5883).
Chorismate => 4-Amino-4-deoxychorismate. Chorismate + L-Glutamine <=> 4-Amino-4-deoxychorismate + L-Glutamate (R01716, EC 2.6.1.85). Catalysed by para-aminobenzoate synthetase: pabB (sce5043).
Phylloquinol => Vitamin K1 epoxide. Gla protein + Vitamin K1 epoxide + H2O <=> Gla protein precursor + Phylloquinol + CO2 + Oxygen (R05144, EC 4.1.1.90). Catalysed by vitamin K-dependent gamma-carboxylase: sce5891, sce9136.
Phylloquinone => Phylloquinol. Phylloquinone + NADH + H+ <=> Phylloquinol + NAD+ (R03816, EC 1.6.5.2). Catalysed by NAD(P)H dehydrogenase (quinone): sce8455; NAD(P)H dehydrogenase (quinone): sce1177; NAD(P)H dehydrogenase (quinone): sce1557, unnamed protein product (sce7138).
Heme => Heme O. Heme + H2O + trans,trans-Farnesyl diphosphate <=> Heme O + Diphosphate (R07411, EC 2.5.1.141). Catalysed by heme o synthase: ctaB (sce2898).
Heme O => Heme A. Heme O + H2O + 2 Acceptor <=> Heme A + 2 Reduced acceptor (R07412, EC 1.17.99.9). Catalysed by heme a synthase: ctaA (sce2846).
GTP => 7,8-Dihydroneopterin 3'-triphosphate. GTP + H2O <=> 7,8-Dihydroneopterin 3'-triphosphate + Formate (R00424, EC 3.5.4.16). Catalysed by GTP cyclohydrolase IA: folE (sce9301).
7,8-Dihydroneopterin 3'-triphosphate => 6-Pyruvoyltetrahydropterin. 7,8-Dihydroneopterin 3'-triphosphate <=> 6-Pyruvoyltetrahydropterin + Triphosphate (R04286, EC 4.2.3.12). Catalysed by 6-pyruvoyltetrahydropterin/6-carboxytetrahydropterin synthase: ygcM1 (sce5728), ygcM3 (sce8620).
4-Methyl-5-(2-phosphooxyethyl)thiazole + 4-Amino-5-hydroxymethyl-2-methylpyrimidine diphosphate => Thiamin monophosphate. 4-Amino-5-hydroxymethyl-2-methylpyrimidine diphosphate + 4-Methyl-5-(2-phosphooxyethyl)thiazole <=> Diphosphate + Thiamin monophosphate (R03223, EC 2.5.1.3). Catalysed by thiamine-phosphate pyrophosphorylase: thiE1, thiE2.
Menaquinol => 2,3-Epoxymenaquinone. 2,3-Epoxymenaquinone + Gla protein + H2O <=> Menaquinol + Gla protein precursor + CO2 + Oxygen (R09991, EC 4.1.1.90). Catalysed by vitamin K-dependent gamma-carboxylase: sce5891, sce9136.
Menaquinone => Menaquinol. Menaquinone + H+ + NADH <=> Menaquinol + NAD+ (R02964, EC 1.6.5.2). Catalysed by NAD(P)H dehydrogenase (quinone): sce8455; NAD(P)H dehydrogenase (quinone): sce1177; NAD(P)H dehydrogenase (quinone): sce1557, unnamed protein product.
NAD+ => NADP+. ATP + NAD+ <=> ADP + NADP+ (R00104, EC 2.7.1.23). Catalysed by NAD+ kinase: sce8277.
Tetrahydrofolate <=> THF-L-glutamate. ATP + Tetrahydrofolate + L-Glutamate <=> ADP + Orthophosphate + THF-L-glutamate (R00942, EC 6.3.2.17). Catalysed by dihydrofolate synthase / folylpolyglutamate synthase: folC.
4-Amino-5-hydroxymethyl-2-methylpyrimidine => 4-Amino-2-methyl-5-(phosphooxymethyl)pyrimidine. ATP + 4-Amino-5-hydroxymethyl-2-methylpyrimidine <=> ADP + 4-Amino-2-methyl-5-(phosphooxymethyl)pyrimidine (R03471, EC 2.7.1.49). Catalysed by hydroxymethylpyrimidine/phosphomethylpyrimidine kinase: thiD.
Enzyme N6-(dihydrolipoyl)lysine <=> Enzyme N6-(lipoyl)lysine. Enzyme N6-(dihydrolipoyl)lysine + NAD+ <=> Enzyme N6-(lipoyl)lysine + NADH + H+ (R07618, EC 1.8.1.4). Catalysed by dihydrolipoyl dehydrogenase: pdhD (sce8000).
L-Methionine => S-Adenosyl-L-methionine. Orthophosphate + Diphosphate + S-Adenosyl-L-methionine <=> ATP + L-Methionine + H2O (R00177, EC 2.5.1.6). Catalysed by S-adenosylmethionine synthetase: metK (sce7312).
Nicotinamide => Nicotinate. Nicotinamide + H2O <=> Nicotinate + Ammonia (R01268, EC 3.5.1.19). Catalysed by nicotinamidase/pyrazinamidase: sce3711.
Nicotinate => Nicotinate D-ribonucleotide. Nicotinate D-ribonucleotide + Diphosphate + ADP + Orthophosphate <=> Nicotinate + 5-Phospho-alpha-D-ribose 1-diphosphate + ATP + H2O + H+ (R01724, EC 6.3.4.21). Catalysed by nicotinate phosphoribosyltransferase: sce3712, sce8297.
Cob(I)alamin => Cobamide coenzyme. ATP + Cob(I)alamin <=> Triphosphate + Cobamide coenzyme (R01492, EC 2.5.1.17). Catalysed by cob(I)alamin adenosyltransferase: sce3856; cob(I)alamin adenosyltransferase: cobO.
Biopterin => Tetrahydrobiopterin. Tetrahydrobiopterin + 2 NADP+ <=> Biopterin + 2 NADPH + 2 H+ (R01812, EC 1.5.1.33). Catalysed by pteridine reductase: sce8666.
3-(4-Hydroxyphenyl)pyruvate => Homogentisate. 3-(4-Hydroxyphenyl)pyruvate + Oxygen <=> Homogentisate + CO2 (R02521, EC 1.13.11.27). Catalysed by 4-hydroxyphenylpyruvate dioxygenase: hppD1 (sce4893), hppD2 (sce5979).
L-Cysteine => [Enzyme]-S-sulfanylcysteine. [Enzyme]-cysteine + L-Cysteine <=> [Enzyme]-S-sulfanylcysteine + L-Alanine (R07460, EC 2.8.1.7). Catalysed by cysteine desulfurase: nifS (sce3703), yfhO (sce7329).
Biopterin => 7,8-Dihydrobiopterin. 7,8-Dihydrobiopterin + NADP+ <=> Biopterin + NADPH + H+ (R12644, EC 1.5.1.33). Catalysed by pteridine reductase: sce8666.
7,8-Dihydrobiopterin => Tetrahydrobiopterin. Tetrahydrobiopterin + NADP+ <=> 7,8-Dihydrobiopterin + NADPH + H+ (R11765, EC 1.5.1.33). Catalysed by pteridine reductase: sce8666.
THF-polyglutamate <=> THF-polyglutamate. ATP + THF-polyglutamate(n) + L-Glutamate <=> ADP + Orthophosphate + THF-polyglutamate(n+1) (R04241, EC 6.3.2.17). Catalysed by dihydrofolate synthase / folylpolyglutamate synthase: folC.

Other genes on the map
sce7570: Folic acid synthesis protein [K00950; EC 2.7.6.3]

The pathway described above: Biosynthesis of cofactors - Sorangium cellulosum So ce56
KEGG pathway scl01240

Modules complete in this genome
Riboflavin biosynthesis, plants and bacteria, GTP => riboflavin/FMN/FAD (M00125)
Adenine ribonucleotide biosynthesis, IMP => ADP,ATP (M00049)
Pyrimidine ribonucleotide biosynthesis, UMP => UDP/UTP,CDP/CTP (M00052)
NAD biosynthesis, aspartate => quinolinate => NAD (M00115)
Glutathione biosynthesis, glutamate => glutathione (M00118)
Pantothenate biosynthesis, valine/L-aspartate => pantothenate (M00119)
Coenzyme A biosynthesis, pantothenate => CoA (M00120)
Cobalamin biosynthesis, cobyrinate a,c-diamide => cobalamin (M00122)
Biotin biosynthesis, pimeloyl-ACP/CoA => biotin (M00123)
Lipoic acid biosynthesis, plants and bacteria, octanoyl-ACP => dihydrolipoyl-E2/H (M00881)
Molybdenum cofactor biosynthesis, GTP => molybdenum cofactor (M00880)
